One subsystem of SRR9275163.asm1 (Gibbons-Lab/2021_microbiome_course_data), a genome-scale metabolic model of an organism or community that the file does not name: 12 reactions and 9 genes.
The model file names no subsystems; reactions are grouped by the subsystem or pathway that their identifiers have in BiGG, VMH, KEGG or MetaCyc, so a group may be only a fragment of its pathway.

- DGDP + H+ + Phosphoenolpyruvate -> DGTP + Pyruvate in the cytosol. DGTP:pyruvate 2-O-phosphotransferase, cytosol (EC 2.7.1.40), encoded by k141_25_72.
- ATP + Reduced FMN -> DATP + FMN C17H19N4O9P + H2O in the cytosol. ANTDR, encoded by k141_57_196.
- ADP + ATP + 4 H+ -> P1,P3-Bis(5-adenosyl) triphosphate + Diphosphate in the cytosol. AP3S, encoded by k141_20_5.
- H2O + P1,P3-Bis(5-adenosyl) triphosphate -> ADP + AMP + 5 H+ in the cytosol. TPHAP, no gene assigned.
- Allantoate + H2O <-> (-)-Ureidoglycolate + Urea in the cytosol. ATAH_1, no gene assigned.
- ATP + Deoxyguanosine -> ADP + DGMP + H+ in the cytosol. Deoxyguanosine kinase (EC 2.7.1.113, 2.7.1.145, 2.7.1.74), encoded by k141_57_60.
- ATP + GTP + 6 H+ -> AMP + PppGpp in the cytosol. GDPDPKE, encoded by k141_32_108 or k141_32_141.
- H2O + PppGpp -> 8 H+ + Phosphate + Guanosine 3',5'-bis(diphosphate) in the cytosol. GDTPR, encoded by k141_25_103 or k141_32_108.
- H2O + PppGpp -> GTP + 7 H+ + Diphosphate in the cytosol. PPGPPDPE, encoded by k141_32_141.
- Guanosine + H2O -> Guanine + D-Ribose in the cytosol. Ribosylpyrimidine nucleosidase (EC 3.2.2.1, 3.2.2.8), encoded by k141_47_54 or k141_57_30.
- Reduced FMN + GTP -> DGTP + FMN C17H19N4O9P + H2O in the cytosol. RNTR2_2, encoded by k141_57_196.
- DADP + H+ + Phosphoenolpyruvate -> DATP + Pyruvate in the cytosol. DATP:pyruvate O2-phosphotransferase Purine metabolism EC:2.7.1.40, encoded by k141_25_72.

Genes: k141_25_72, k141_57_196, k141_20_5, k141_57_60, k141_32_108, k141_32_141, k141_25_103, k141_47_54, k141_57_30

Subsystem: Purine metabolism